One subsystem of Streptococcus thermophilus CNRZ1066 (ModelSEED/ProjectNotebooks), a genome-scale metabolic model of Streptococcus thermophilus CNRZ1066: 13 reactions and 9 genes.
The model file names no subsystems; reactions are grouped by the subsystem or pathway that their identifiers have in BiGG, VMH, KEGG or MetaCyc, so a group may be only a fragment of its pathway.

1. GTP 7,8-8,9-dihydrolase, EC 3.5.4.16
   GTP + H2O -> Formamidopyrimidine nucleoside triphosphate  (cytosol)
   Genes: peg_1243

2. Formamidopyrimidine nucleoside triphosphate 7,8-8,9-dihydrolase, EC 3.5.4.16
   Formamidopyrimidine nucleoside triphosphate + H2O <-> Formate + H+ + 2,5-Diaminopyrimidine nucleoside triphosphate  (cytosol)
   Genes: peg_1243

3. GTP 7,8-8,9-dihydrolase, EC 3.5.4.16
   2,5-Diaminopyrimidine nucleoside triphosphate <-> 2,5-Diamino-6-(5'-triphosphoryl-3',4'-trihydroxy-2'-oxopentyl)- amino-4-oxopyrimidine  (cytosol)
   Genes: peg_1243

4. 2-Amino-4-hydroxy-6-(erythro-1,2,3-trihydroxypropyl), EC 3.5.4.16
   2,5-Diamino-6-(5'-triphosphoryl-3',4'-trihydroxy-2'-oxopentyl)- amino-4-oxopyrimidine -> 7,8-Dihydroneopterin 3'-triphosphate + H2O  (cytosol)
   Genes: peg_1243

5. 2-Amino-4-hydroxy-6-(erythro-1,2,3-trihydroxypropyl), EC 3.1.3.1
   7,8-Dihydroneopterin 3'-triphosphate + 3 H2O -> 3 Phosphate + Dihydroneopterin + 3 H+  (cytosol)
   Genes: GAP

6. 2-Amino-4-hydroxy-6-(D-erythro-1,2,3-trihydroxypropyl)-7,8-, EC 4.1.2.25
   Dihydroneopterin <-> 6-hydroxymethyl dihydropterin + Glycolaldehyde  (cytosol)
   Genes: peg_1240

7. ATP:2-amino-4-hydroxy-6-hydroxymethyl-7,8-dihydropteridine, EC 2.7.6.3
   6-hydroxymethyl dihydropterin + ATP <-> 2-Amino-4-hydroxy-6-hydroxymethyl-7-8-dihydropteridinediphosphate + AMP  (cytosol)
   Genes: peg_1383

8. 2-Amino-4-hydroxy-6-hydroxymethyl-7,8-dihydropteridine-, EC 2.5.1.15
   2-Amino-4-hydroxy-6-hydroxymethyl-7-8-dihydropteridinediphosphate + ABEE -> Dihydropteroate + PPi  (cytosol)
   Genes: peg_1242

9. 7,8-dihydropteroate:L-glutamate ligase (ADP-forming), EC 6.3.2.12, 6.3.2.17
   Dihydropteroate + L-Glutamate + ATP -> Dihydrofolate + Phosphate + ADP + H+  (cytosol)
   Genes: peg_1245 or peg_1601

10. 2-Amino-4-hydroxy-6-hydroxymethyl-7,8-dihydropteridine:4-, EC 2.5.1.15
   6-hydroxymethyl dihydropterin + ABEE <-> Dihydropteroate + H2O  (cytosol)
   Genes: peg_1242

11. chorismate:L-glutamine aminotransferase, EC 2.6.1.85
   Chorismate + L-Glutamine <-> L-Glutamate + ADC  (cytosol)
   Genes: peg_992 or peg_1531

12. Tetrahydrofolate:L-glutamate gamma-ligase (ADP-forming), EC 6.3.2.17
   L-Glutamate + Tetrahydrofolate + ATP -> THF-L-glutamate + Phosphate + ADP + H+  (cytosol)
   Genes: peg_1245 or peg_1601

13. 4-amino-4-deoxychorismate pyruvate-lyase, EC 4.1.3.38
   ADC -> Pyruvate + ABEE + H+  (cytosol)
   Genes: peg_992

Genes: peg_1243, peg_992, peg_1383, peg_1240, peg_1245, peg_1601, peg_1531, peg_1242, GAP

Subsystem: Folate biosynthesis